1720194.0 (lanl/friendlyNets): Alanine, aspartate and glutamate metabolism
Organism: Clostridium sp. AT4
15 reactions and 26 genes.
The model file names no subsystems; reactions are grouped by the subsystem or pathway that their identifiers have in BiGG, VMH, KEGG or MetaCyc, so a group may be only a fragment of its pathway.

1. Carbon-dioxide:ammonia ligase (ADP-forming,carbamate-phosphorylating), EC 6.3.4.16, 6.3.4.16-
   H2O + 2 ATP + CO2 + NH3 -> Carbamoylphosphate + 2 ADP + Phosphate + 3 H+  (cytosol)
   Genes: WP_066548223.1

2. L-Aspartic acid:oxygen oxidoreductase (deaminating), EC 1.4.3.16, 1.4.3.2
   O2 + H2O + L-Aspartate -> NH3 + H2O2 + Oxaloacetate  (cytosol)
   Genes: WP_066545330.1

3. L-Aspartate:2-oxoglutarate aminotransferase, EC 2.6.1.1
   2-Oxoglutarate + L-Aspartate <-> L-Glutamate + Oxaloacetate  (cytosol)
   Genes: WP_066546571.1 or WP_066545768.1 or WP_066549131.1 or WP_066550693.1 or WP_066545873.1 or WP_066550693.1

4. L-glutamine:D-fructose-6-phosphate isomerase (deaminating), EC 2.6.1.16
   L-Glutamine + D-fructose-6-phosphate <-> L-Glutamate + D-Glucosamine phosphate  (cytosol)
   Genes: WP_066544528.1 or WP_066544243.1

5. L-Glutamate:ammonia ligase (ADP-forming), EC 6.3.1.2
   ATP + NH3 + L-Glutamate -> ADP + Phosphate + L-Glutamine + H+  (cytosol)
   Genes: WP_066546373.1 or WP_066548207.1 or WP_066548218.1 or WP_066550989.1

6. L-aspartate:L-glutamine amido-ligase (AMP-forming), EC 6.3.5.4
   L-Glutamine + H2O + ATP + L-Aspartate -> L-Asparagine + PPi + AMP + L-Glutamate + 2 H+  (cytosol)
   Genes: WP_066548222.1 or WP_066547504.1

7. L-Glutamate:NADP+ oxidoreductase (deaminating), EC 1.4.1.3, 1.4.1.4
   H2O + NADP + L-Glutamate <-> NADPH + NH3 + 2-Oxoglutarate + H+  (cytosol)
   Genes: WP_066543425.1 or WP_066550581.1 or WP_066548214.1

8. L-Glutamate:NADP+ oxidoreductase (transaminating), EC 1.4.1.13
   NADP + 2 L-Glutamate <-> NADPH + 2-Oxoglutarate + L-Glutamine + H+  (cytosol)
   Genes: WP_066550581.1 or WP_066548214.1

9. L-Glutamine amidohydrolase, EC 3.5.1.2, 3.5.1.38, 6.3.5.4
   H2O + L-Glutamine -> NH3 + L-Glutamate  (cytosol)
   Genes: WP_066549367.1 or WP_066546429.1 or WP_066546431.1

10. L-glutamine:D-fructose-6-phosphate isomerase (deaminating), EC 2.6.1.16
   L-Glutamine + 6-O-phosphonato-beta-D-fructofuranose -> L-Glutamate + D-Glucosamine phosphate  (cytosol)

11. L-Asparagine amidohydrolase, EC 3.5.1.1, 3.5.1.38
   H2O + L-Asparagine -> NH3 + L-Aspartate  (cytosol)
   Genes: WP_066543918.1

12. L-Aspartate:ammonia ligase (AMP-forming), EC 6.3.1.1, 6.3.5.4
   ATP + NH3 + L-Aspartate -> PPi + AMP + 2 H+ + L-Asparagine  (cytosol)
   Genes: WP_066543711.1

13. L-Citrulline:L-aspartate ligase (AMP-forming), EC 6.3.4.5
   Citrulline + ATP + L-Aspartate -> PPi + AMP + 2 H+ + L-Argininosuccinate  (cytosol)
   Genes: WP_066543591.1

14. 2-(Nomega-L-arginino)succinate arginine-lyase (fumarate-forming), EC 4.3.2.1
   L-Argininosuccinate <-> L-Arginine + Fumarate  (cytosol)
   Genes: WP_066543656.1

15. L-Aspartate ammonia-lyase, EC 3.5.1.38, 4.3.1.1
   L-Aspartate <-> NH3 + Fumarate  (cytosol)
   Genes: WP_066543402.1

Genes: WP_066545330.1, WP_066548222.1, WP_066547504.1, WP_066543656.1, WP_066543711.1, WP_066544528.1, WP_066544243.1, WP_066546373.1, WP_066548207.1, WP_066548218.1, WP_066550989.1, WP_066548223.1, WP_066549367.1, WP_066546429.1, WP_066546431.1, WP_066543425.1, WP_066550581.1, WP_066548214.1, WP_066546571.1, WP_066545768.1, WP_066549131.1, WP_066550693.1, WP_066545873.1, WP_066543591.1, WP_066543918.1, WP_066543402.1